Cardiolipin Biosynthesis CL(14:0/18:0/18:2(9Z,11Z)/19:0) (SMP0200600)

Organism: Homo sapiens
Category: Metabolite Pathway / Metabolic

Summary:
Cardiolipin (CL) is an important component of the inner mitochondrial membrane where it constitutes about 20% of the total lipid composition. It is essential for the optimal function of numerous enzymes that are involved in mitochondrial energy metabolism (Wikipedia). Cardiolipin biosynthesis occurs mainly in the mitochondria, but there also exists an alternative synthesis route for CDP-diacylglycerol that takes place in the endoplasmic reticulum. This second route may supplement this pathway. All membrane-localized enzymes are coloured dark green in the image. First, dihydroxyacetone phosphate (or glycerone phosphate) from glycolysis is used by the cytosolic enzyme glycerol-3-phosphate dehydrogenase [NAD(+)] to synthesize sn-glycerol 3-phosphate. Second, the mitochondrial outer membrane enzyme glycerol-3-phosphate acyltransferase esterifies an acyl-group to the sn-1 position of sn-glycerol 3-phosphate to form 1-acyl-sn-glycerol 3-phosphate (lysophosphatidic acid or LPA). Third, the enzyme 1-acyl-sn-glycerol-3-phosphate acyltransferase converts LPA into phosphatidic acid (PA or 1,2-diacyl-sn-glycerol 3-phosphate) by esterifying an acyl-group to the sn-2 position of the glycerol backbone. PA is then transferred to the inner mitochondrial membrane to continue cardiolipin synthesis. Fourth, magnesium-dependent phosphatidate cytidylyltransferase catalyzes the conversion of PA into CDP-diacylglycerol. Fifth, CDP-diacylglycerol--glycerol-3-phosphate 3-phosphatidyltransferase synthesizes phosphatidylglycerophosphate (PGP). Sixth, phosphatidylglycerophosphatase and protein-tyrosine phosphatase dephosphorylates PGP to form phosphatidylglycerol (PG). Last, cardiolipin synthase catalyzes the synthesis of cardiolipin by transferring a phosphatidyl group from a second CDP-diacylglycerol to PG. It requires a divalent metal cation cofactor.

References:
PMID 16678169, PMID 21173190, PMID 22409430, PMID 18238778, PMID 16460752, PMID 24549054, PMID 7772607, PMID 14702039, PMID 17974005